Pathway: Folate transport and metabolism - Halobacterium sp. NMX12-1
KEGG pathway hanx04981
Organism: Halobacterium sp. NMX12-1 (Prokaryotes > Archaea > Methanobacteriota > Halobacterium)
Genes are placed on KEGG's reference pathway by orthology. The organism may not use every step.
Only part of this genome's gene assignments is listed here.
Class: Organismal Systems > Digestive system

Genes:
- glyA (ABSL23_13175): glycine hydroxymethyltransferase [K00600; EC 2.1.2.1]
